Lysine metabolism in Saccharomyces cerevisiae S288C
Subsystem of RBA model of TFA model of The Consensus Genome-Scale Metabolic Model of Yeast (SchubertP/DeleteriousGenes), a genome-scale metabolic model of Saccharomyces cerevisiae S288C. It holds 19 reactions and 11 genes.

reaction | equation | compartment | EC | gene rule | PMID
r_4192: Cytochrome c lysine N-methyltransferase 1 (EC 2.1.1.59) | S-adenosyl-L-methionine + [cytochrome c]-L-lysine + rev efficiency r_4192_enzyme <=> H+ + S-adenosyl-L-homocysteine + [cytochrome c]-N6-methyl-L-lysine + fwd efficiency r_4192_enzyme | cytoplasm | 2.1.1.59 | CTM1 | -
AASAD1: L-aminoadipate-semialdehyde dehydrogenase (NADPH) | ATP + H+ + L-2-aminoadipate + NADPH => AMP + diphosphate + L-allysine + NADP(+) + fwd efficiency AASAD1_enzyme | cytoplasm | 1.2.1.31, 1.2.1.95, 2.7.8.7 | LYS2 and LYS5 | 3928261
SACCD1: saccharopine dehydrogenase (NADP, L-glutamate forming) | H+ + L-allysine + L-glutamate + NADPH => H2O + L-saccharopine + NADP(+) + fwd efficiency SACCD1_enzyme | cytoplasm | 1.5.1.10 | LYS9 | 3123231
SACCD2: saccharopine dehydrogenase (NAD, L-lysine forming) | H2O + L-saccharopine + NAD => 2-oxoglutarate + H+ + L-lysine + NADH + flux forward coupling for R_SACCD2 + fwd efficiency SACCD2_enzyme | cytoplasm | 1.5.1.7 | LYS1 | 3928261
AATA_iso1_REV: 2-aminoadipate transaminase (rev) (iso1) | 2-oxoglutarate + L-2-aminoadipate => 2-oxoadipic acid + L-glutamate + flux reverse coupling for R_AATA + rev efficiency AATA_iso1_enzyme | cytoplasm | 2.6.1.39, 2.6.1.57, 2.6.1.7 | YER152C | 10714900, 19342587
AATA_iso1: 2-aminoadipate transaminase (iso1) | 2-oxoadipic acid + L-glutamate => 2-oxoglutarate + L-2-aminoadipate + flux forward coupling for R_AATA + fwd efficiency AATA_iso1_enzyme | cytoplasm | 2.6.1.39, 2.6.1.57, 2.6.1.7 | YER152C | 10714900, 19342587
AATA_iso2_REV: 2-aminoadipate transaminase (rev) (iso2) | 2-oxoglutarate + L-2-aminoadipate => 2-oxoadipic acid + L-glutamate + flux reverse coupling for R_AATA + rev efficiency AATA_iso2_enzyme | cytoplasm | 2.6.1.39, 2.6.1.57, 2.6.1.7 | ARO8 | 10714900, 19342587
AATA_iso2: 2-aminoadipate transaminase (iso2) | 2-oxoadipic acid + L-glutamate => 2-oxoglutarate + L-2-aminoadipate + flux forward coupling for R_AATA + fwd efficiency AATA_iso2_enzyme | cytoplasm | 2.6.1.39, 2.6.1.57, 2.6.1.7 | ARO8 | 10714900, 19342587
AATA_iso3_REV: 2-aminoadipate transaminase (rev) (iso3) | 2-oxoglutarate + L-2-aminoadipate => 2-oxoadipic acid + L-glutamate + flux reverse coupling for R_AATA + rev efficiency AATA_iso3_enzyme | cytoplasm | 2.6.1.39, 2.6.1.57, 2.6.1.7 | BNA3 | 10714900, 19342587
AATA_iso3: 2-aminoadipate transaminase (iso3) | 2-oxoadipic acid + L-glutamate => 2-oxoglutarate + L-2-aminoadipate + flux forward coupling for R_AATA + fwd efficiency AATA_iso3_enzyme | cytoplasm | 2.6.1.39, 2.6.1.57, 2.6.1.7 | BNA3 | 10714900, 19342587
ACONTm: citrate hydroxymutase | citrate [mitochondrion] => isocitrate [mitochondrion] + flux forward coupling for R_ACONTm [cytoplasm] + fwd efficiency ACONTm_enzyme [cytoplasm] | several | 4.2.1.- | ACO2 | -
ACONTm_REV: citrate hydroxymutase (rev) | isocitrate [mitochondrion] => citrate [mitochondrion] + flux reverse coupling for R_ACONTm [cytoplasm] + rev efficiency ACONTm_enzyme [cytoplasm] | several | 4.2.1.- | ACO2 | -
r_0027: 2-methylcitrate dehydratase | homocitrate [mitochondrion] => but-1-ene-1,2,4-tricarboxylic acid [mitochondrion] + H2O [mitochondrion] + flux forward coupling for R_r_0027 [cytoplasm] + fwd efficiency r_0027_enzyme [cytoplasm] | several | 4.2.1.36 | LYS4 | 5908136
r_0027_REV: 2-methylcitrate dehydratase (rev) | but-1-ene-1,2,4-tricarboxylic acid [mitochondrion] + H2O [mitochondrion] => homocitrate [mitochondrion] + flux reverse coupling for R_r_0027 [cytoplasm] + rev efficiency r_0027_enzyme [cytoplasm] | several | 4.2.1.36 | LYS4 | 5908136
HACNHm_iso1: homoacontinate hydratase (iso1) | but-1-ene-1,2,4-tricarboxylic acid [mitochondrion] + H2O [mitochondrion] => homoisocitrate [mitochondrion] + flux forward coupling for R_HACNHm [cytoplasm] + fwd efficiency HACNHm_iso1_enzyme [cytoplasm] | several | 4.2.1.36 | LYS4 | 2507177
r_0545: homoisocitrate dehydrogenase | homoisocitrate [mitochondrion] + NAD [mitochondrion] => 2-oxoadipic acid [mitochondrion] + CO2 [mitochondrion] + NADH [mitochondrion] + flux forward coupling for R_r_0545 [cytoplasm] + fwd efficiency r_0545_enzyme [cytoplasm] | several | 1.1.1.87 | LYS12 | 10714900
HACNHm_iso1_REV: homoacontinate hydratase (rev) (iso1) | homoisocitrate [mitochondrion] => but-1-ene-1,2,4-tricarboxylic acid [mitochondrion] + H2O [mitochondrion] + flux reverse coupling for R_HACNHm [cytoplasm] + rev efficiency HACNHm_iso1_enzyme [cytoplasm] | several | 4.2.1.36 | LYS4 | 2507177
HACNHm_iso2: homoacontinate hydratase (iso2) | but-1-ene-1,2,4-tricarboxylic acid [mitochondrion] + H2O [mitochondrion] => homoisocitrate [mitochondrion] + flux forward coupling for R_HACNHm [cytoplasm] + fwd efficiency HACNHm_iso2_enzyme [cytoplasm] | several | 4.2.1.36 | ACO2 | 2507177
HACNHm_iso2_REV: homoacontinate hydratase (rev) (iso2) | homoisocitrate [mitochondrion] => but-1-ene-1,2,4-tricarboxylic acid [mitochondrion] + H2O [mitochondrion] + flux reverse coupling for R_HACNHm [cytoplasm] + rev efficiency HACNHm_iso2_enzyme [cytoplasm] | several | 4.2.1.36 | ACO2 | 2507177